563192.3 (emmamglass/ProbioticsAndWomensHealth): Phenylpropanoid biosynthesis
Organism: Bilophila wadsworthia 3_1_6
3 reactions and 4 genes.
The model file names no subsystems; reactions are grouped by the subsystem or pathway that their identifiers have in BiGG, VMH, KEGG or MetaCyc, so a group may be only a fragment of its pathway.
The model names genes by KEGG entries, such as dsx:GD604_08540. These are probably homologs, not this organism's own genes.

1. phenylacrylic acid decarboxylase (rxn02118_c), EC 4.1.1.-
   4-Coumarate + H+ => 4-Vinylphenol + CO2  (cytosol)
   Genes: dsx:GD604_08540 or deo:CAY53_10485

2. rxn02415 (rxn02415_c), EC 4.1.1.-
   Caffeate + H+ => 3,4-Dihydroxystyrene + CO2  (cytosol)
   Genes: dsx:GD604_08540 or deo:CAY53_10485

3. Beta-D-Glucosyl-2-Coumarinate Glucohydrolase (rxn33569_c), EC 3.2.1.21
   beta-D-Glucosyl-2-coumarinate + H2O <=> 2-Coumarinate + beta-D-Glucose  (cytosol)
   Genes: now:GBF35_11770 or lxy:O159_27230